L-glutamine biosynthesis III in an organism or community that the file does not name
Subsystem of L_lactis_310 (DriesClose/Validation-PaRMMoSaHN), a genome-scale metabolic model of an organism or community that the file does not name. It holds 17 reactions and 5 genes.

reaction | equation | compartment | EC | gene rule | PMID
rxn00256_c0: acetyl-CoA:oxaloacetate C-acetyltransferase (thioester-hydrolysing) | H2O + Acetyl-CoA + Oxaloacetate -> H+ + CoA + Citrate | cytosol | 2.3.3.3, 2.3.3.16, 2.3.3.1, 4.1.3.7 | MAHDIM_03770 | -
rxn00973_c0: citrate hydroxymutase | Citrate <-> Isocitrate | cytosol | 4.2.1.3, 4.2.1.4 | MAHDIM_03775 | -
rxn00198_c0: Isocitrate:NADP+ oxidoreductase (decarboxylating) | NADP + Isocitrate -> CO2 + 2-Oxoglutarate + NADPH | cytosol | 1.1.1.42 | MAHDIM_03780 | -
rxn05760_c0: L-Glutamate:ferredoxin oxidoreductase (transaminating) | 2 H+ + 2-Oxoglutarate + L-Glutamine + 2 Reducedferredoxin -> 2 L-Glutamate + 2 Oxidizedferredoxin | cytosol | 1.4.7.1 | MAHDIM_07325 | -
rxn00505_c0: Isocitrate:NAD+ oxidoreductase (decarboxylating) | NAD + Isocitrate -> CO2 + NADH + 2-Oxoglutarate | cytosol | 1.1.1.87, 1.1.1.286 | MAHDIM_03780 or MAHDIM_06870 | -
rxn01387_c0: Isocitrate:NADP+ oxidoreductase (decarboxylating) | NADP + Isocitrate <-> H+ + NADPH + Oxalosuccinate | cytosol | 1.1.1.42 | MAHDIM_03780 | -
rxn00199_c0: oxalosuccinate carboxy-lyase (2-oxoglutarate-forming) | H+ + Oxalosuccinate -> CO2 + 2-Oxoglutarate | cytosol | 1.1.1.42 | MAHDIM_03780 | -
rxn15278_c0: Isocitrate:NADP+ oxidoreductase | NADP + D-threo-Isocitric acid <-> H+ + NADPH + Oxalosuccinate | cytosol | 1.1.1.42 | MAHDIM_03780 | -
rxn15279_c0: Isocitrate:NADP+ oxidoreductase | NADP + D-erythro-Isocitric acid <-> H+ + NADPH + Oxalosuccinate | cytosol | 1.1.1.42 | MAHDIM_03780 | -
rxn01388_c0: isocitrate hydro-lyase (cis-aconitate-forming) | Isocitrate <-> H2O + cis-Aconitate | cytosol | 4.2.1.3, 4.2.1.4 | MAHDIM_03775 | -
rxn00974_c0: citrate hydro-lyase (cis-aconitate-forming) | Citrate <-> H2O + cis-Aconitate | cytosol | 4.2.1.3, 4.2.1.4 | MAHDIM_03775 | -
rxn15280_c0: isocitrate hydro-lyase (cis-aconitate-forming) | D-threo-Isocitric acid <-> H2O + cis-Aconitate | cytosol | 4.2.1.3, 4.2.1.4 | MAHDIM_03775 | -
rxn15281_c0: isocitrate hydro-lyase (cis-aconitate-forming) | D-erythro-Isocitric acid <-> H2O + cis-Aconitate | cytosol | 4.2.1.3, 4.2.1.4 | MAHDIM_03775 | -
rxn15171_c0: citrate hydroxymutase | Citrate <-> D-threo-Isocitric acid | cytosol | 4.2.1.3, 4.2.1.4 | MAHDIM_03775 | -
rxn15022_c0: Isocitrate:NADP+ oxidoreductase (decarboxylating) | NADP + D-threo-Isocitric acid -> CO2 + 2-Oxoglutarate + NADPH | cytosol | 1.1.1.42 | MAHDIM_03780 | -
rxn15172_c0: citrate hydroxymutase | Citrate <-> D-erythro-Isocitric acid | cytosol | 4.2.1.3, 4.2.1.4 | MAHDIM_03775 | -
rxn15023_c0: Isocitrate:NADP+ oxidoreductase (decarboxylating) | NADP + D-erythro-Isocitric acid -> CO2 + 2-Oxoglutarate + NADPH | cytosol | 1.1.1.42 | MAHDIM_03780 | -